Fatty acid oxidation in Ureaplasma parvum serovar 3 str ATCC 700970
Subsystem of AGORA2 Ureaplasma parvum serovar 3 str ATCC 700970, a genome-scale metabolic model of Ureaplasma parvum serovar 3 str ATCC 700970, version 2.01. It holds 4 reactions and 1 gene.

1. Acetyl Coenzyme A Carboxylase (ACCOAC), EC 6.4.1.2
   Acetyl-CoA + ATP + Bicarbonate => ADP + proton + Malonyl-CoA + hydrogenphosphate  (cytosol)

2. Malonyl Coenzyme A-Acp Transacylase (MCOATA), EC 2.3.1.85
   acyl carrier protein + Malonyl-CoA <=> Coenzyme A + Malonyl-[acyl-carrier protein]  (cytosol)

3. fatty-acyl-ACP hydrolase, reversed (FA180ACPHrev), EC 3.1.4.14
   acyl carrier protein + proton + octadecanoate (n-C18:0) => Water + Octadecanoyl-ACP (n-C18:0ACP)  (cytosol)

4. Palmitoyl-CoA:retinol O-acyltransferase (PCOAAT)
   O2 + Palmitoyl-CoA (n-C16:0CoA) + All-trans-Retinol => Retinyl Palmitate + Coenzyme A + Water  (cytosol)
   Genes: UU_RS00350